Carbon metabolism - Polaribacter pectinis
KEGG pathway ppec01200
Organism: Polaribacter pectinis (Prokaryotes > Bacteria > Bacteroidota > Polaribacter)
Derived from the reference map by orthology, which does not show that the pathway is active here.
Only part of this genome's gene assignments is listed here.
Class: Pathway map

Carbon metabolism is the most basic aspect of life. This map presents an overall view of central carbon metabolism, where the number of carbons is shown for each compound denoted by a circle, excluding a cofactor (CoA, CoM, THF, or THMPT) that is replaced by an asterisk. The map contains carbon utilization pathways of glycolysis (map00010), pentose phosphate pathway (map00030), and citrate cycle (map00020), and six known carbon fixation pathways (map00710 and map00720) as well as some pathways of methane metabolism (map00680). The six carbon fixation pathways are: (1) reductive pentose phosphate cycle (Calvin cycle) in plants and cyanobacteria that perform oxygenic photosynthesis, (2) reductive citrate cycle in photosynthetic green sulfur bacteria and some chemolithoautotrophs, (3) 3-hydroxypropionate bi-cycle in photosynthetic green nonsulfur bacteria, two variants of 4-hydroxybutyrate pathways in Crenarchaeota called (4) hydroxypropionate-hydroxybutyrate cycle and (5) dicarboxylate-hydroxybutyrate cycle, and (6) reductive acetyl-CoA pathway in methanogenic bacteria.

## Glycolysis (Embden-Meyerhof pathway), glucose => pyruvate (module M00001, complete in this genome)
(1) alpha-D-Glucose => alpha-D-Glucose 6-phosphate. Polyphosphate + alpha-D-Glucose <=> Polyphosphate + alpha-D-Glucose 6-phosphate (R02189, EC 2.7.1.63). Catalysed by polyphosphate glucokinase: H9W90_04940.
(2) alpha-D-Glucose 6-phosphate <=> D-Fructose 6-phosphate (R13199, EC 5.3.1.9). Catalysed by glucose-6-phosphate isomerase: pgi (H9W90_11745).
(3) D-Fructose 6-phosphate => D-Fructose 1,6-bisphosphate. ATP + D-Fructose 6-phosphate <=> ADP + D-Fructose 1,6-bisphosphate (R00756, EC 2.7.1.11). Catalysed by 6-phosphofructokinase 1: pfkA (H9W90_07110).
(4) D-Fructose 1,6-bisphosphate <=> Glycerone phosphate + D-Glyceraldehyde 3-phosphate (R01068, EC 4.1.2.13). Catalysed by fructose-bisphosphate aldolase, class II: fbaA (H9W90_11185).
(5) Glycerone phosphate <=> D-Glyceraldehyde 3-phosphate. D-Glyceraldehyde 3-phosphate <=> Glycerone phosphate (R01015, EC 5.3.1.1). Catalysed by triosephosphate isomerase (TIM): H9W90_00910.
(6) D-Glyceraldehyde 3-phosphate <=> 3-Phospho-D-glyceroyl phosphate. D-Glyceraldehyde 3-phosphate + Orthophosphate + NAD+ <=> 3-Phospho-D-glyceroyl phosphate + NADH + H+ (R01061, EC 1.2.1.12). Catalysed by glyceraldehyde 3-phosphate dehydrogenase (phosphorylating): H9W90_06685, gap (H9W90_07105).
(7) 3-Phospho-D-glyceroyl phosphate <=> 3-Phospho-D-glycerate. ATP + 3-Phospho-D-glycerate <=> ADP + 3-Phospho-D-glyceroyl phosphate (R01512, EC 2.7.2.3). Catalysed by phosphoglycerate kinase: H9W90_11675.
(8) 3-Phospho-D-glycerate <=> 2-Phospho-D-glycerate. 2-Phospho-D-glycerate <=> 3-Phospho-D-glycerate (R01518, EC 5.4.2.12). Catalysed by 2,3-bisphosphoglycerate-independent phosphoglycerate mutase: H9W90_10775.
(9) 2-Phospho-D-glycerate <=> Phosphoenolpyruvate. 2-Phospho-D-glycerate <=> Phosphoenolpyruvate + H2O (R00658, EC 4.2.1.11). Catalysed by enolase 1/2/3: eno (H9W90_08325).
(10) Phosphoenolpyruvate => Pyruvate. ATP + Pyruvate <=> ADP + Phosphoenolpyruvate (R00200, EC 2.7.1.40). Catalysed by pyruvate kinase: pyk (H9W90_12335).

## Citrate cycle (TCA cycle, Krebs cycle) (module M00009, complete in this genome)
(1) Acetyl-CoA + Oxaloacetate <=> Citrate. Citrate + CoA <=> Acetyl-CoA + H2O + Oxaloacetate (R00351, EC 2.3.3.1). Catalysed by citrate synthase: H9W90_08320.
(2) Citrate => Isocitrate. Citrate <=> cis-Aconitate + H2O (R01325, EC 4.2.1.3). Catalysed by aconitate hydratase: H9W90_04955. Then: Isocitrate <=> cis-Aconitate + H2O (R01900, EC 4.2.1.3). Catalysed by aconitate hydratase: H9W90_04955. Alternatively: Citrate <=> Isocitrate (R01324, EC 4.2.1.3). Catalysed by aconitate hydratase: H9W90_04955.
(3) Isocitrate => 2-Oxoglutarate. Isocitrate + NADP+ <=> Oxalosuccinate + NADPH + H+ (R01899, EC 1.1.1.42). Catalysed by isocitrate dehydrogenase: H9W90_06840. Then: Oxalosuccinate <=> 2-Oxoglutarate + CO2 (R00268, EC 1.1.1.42). Catalysed by isocitrate dehydrogenase: H9W90_06840. Alternatively: Isocitrate + NADP+ <=> 2-Oxoglutarate + CO2 + NADPH + H+ (R00267, EC 1.1.1.42). Catalysed by isocitrate dehydrogenase: H9W90_06840.
(4) 2-Oxoglutarate + Enzyme N6-(lipoyl)lysine => [Dihydrolipoyllysine-residue succinyltransferase] S-succinyldihydrolipoyllysine. 2-Oxoglutarate + Thiamin diphosphate <=> 3-Carboxy-1-hydroxypropyl-ThPP + CO2 (R00621, EC 1.2.4.2). Catalysed by 2-oxoglutarate dehydrogenase E1 component: H9W90_11400. Then: 3-Carboxy-1-hydroxypropyl-ThPP + Enzyme N6-(lipoyl)lysine <=> [Dihydrolipoyllysine-residue succinyltransferase] S-succinyldihydrolipoyllysine + Thiamin diphosphate (R03316, EC 1.2.4.2). Catalysed by 2-oxoglutarate dehydrogenase E1 component: H9W90_11400. Alternatively: 2-Oxoglutarate + Enzyme N6-(lipoyl)lysine <=> [Dihydrolipoyllysine-residue succinyltransferase] S-succinyldihydrolipoyllysine + CO2 (R01700, EC 1.2.4.2). Catalysed by 2-oxoglutarate dehydrogenase E1 component: H9W90_11400.
(5) [Dihydrolipoyllysine-residue succinyltransferase] S-succinyldihydrolipoyllysine => Succinyl-CoA + Enzyme N6-(dihydrolipoyl)lysine. Succinyl-CoA + Enzyme N6-(dihydrolipoyl)lysine <=> CoA + [Dihydrolipoyllysine-residue succinyltransferase] S-succinyldihydrolipoyllysine (R02570, EC 2.3.1.61). Catalysed by 2-oxoglutarate dehydrogenase E2 component (dihydrolipoamide succinyltransferase): H9W90_07605, odhB (H9W90_11395).
(6) Enzyme N6-(dihydrolipoyl)lysine => Enzyme N6-(lipoyl)lysine. Enzyme N6-(dihydrolipoyl)lysine + NAD+ <=> Enzyme N6-(lipoyl)lysine + NADH + H+ (R07618, EC 1.8.1.4). Catalysed by dihydrolipoyl dehydrogenase: lpdA (H9W90_02940), lpdA (H9W90_10900).
(7) Succinyl-CoA <=> Succinate. ATP + Succinate + CoA <=> ADP + Orthophosphate + Succinyl-CoA (R00405, EC 6.2.1.5). Catalysed by succinyl-CoA synthetase alpha subunit: sucD (H9W90_07145); succinyl-CoA synthetase beta subunit: sucC (H9W90_05910).
(8) Succinate <=> Fumarate. Quinone + Succinate <=> Hydroquinone + Fumarate (R02164, EC 1.3.5.1). Catalysed by succinate dehydrogenase flavoprotein subunit: H9W90_12375; succinate dehydrogenase iron-sulfur subunit: H9W90_12370; succinate dehydrogenase cytochrome b subunit: H9W90_12380.
(9) Fumarate <=> (S)-Malate. (S)-Malate <=> Fumarate + H2O (R01082, EC 4.2.1.2). Catalysed by fumarate hydratase, class II: fumC (H9W90_03000).
(10) (S)-Malate => Oxaloacetate. (S)-Malate + NAD+ <=> Oxaloacetate + NADH + H+ (R00342, EC 1.1.1.37). Catalysed by malate dehydrogenase: mdh (H9W90_08980). Alternatively: (S)-Malate + Quinone <=> Oxaloacetate + Hydroquinone (R00361, EC 1.1.5.4). Catalysed by malate dehydrogenase (quinone): mqo (H9W90_07355).

## Pentose phosphate pathway, non-oxidative phase, fructose-6P => ribose-5P (module M00007, complete in this genome)
(1) D-Fructose 6-phosphate + D-Glyceraldehyde 3-phosphate <=> D-Erythrose 4-phosphate + D-Xylulose 5-phosphate (R01067, EC 2.2.1.1). Catalysed by transketolase: H9W90_04740, H9W90_04895.
(2) D-Erythrose 4-phosphate + D-Fructose 6-phosphate <=> Sedoheptulose 7-phosphate + D-Glyceraldehyde 3-phosphate. Sedoheptulose 7-phosphate + D-Glyceraldehyde 3-phosphate <=> D-Erythrose 4-phosphate + D-Fructose 6-phosphate (R08575, EC 2.2.1.2). Catalysed by transaldolase: fsa (H9W90_02815).
(3) Sedoheptulose 7-phosphate + D-Glyceraldehyde 3-phosphate <=> D-Ribose 5-phosphate + D-Xylulose 5-phosphate (R01641, EC 2.2.1.1). Catalysed by transketolase: H9W90_04740, H9W90_04895.
(4) D-Xylulose 5-phosphate <=> D-Ribulose 5-phosphate. D-Ribulose 5-phosphate <=> D-Xylulose 5-phosphate (R01529, EC 5.1.3.1). Catalysed by ribulose-phosphate 3-epimerase: H9W90_09350.
(5) D-Ribulose 5-phosphate <=> D-Ribose 5-phosphate. D-Ribose 5-phosphate <=> D-Ribulose 5-phosphate (R01056, EC 5.3.1.6). Catalysed by ribose 5-phosphate isomerase B: rpiB (H9W90_12635).

## Glyoxylate cycle (module M00012, complete in this genome)
(1) Acetyl-CoA + Oxaloacetate <=> Citrate. Reaction R00351 (H9W90_08320), as in step 1 of module M00009.
(2) Citrate => cis-Aconitate. Reaction R01325 (H9W90_04955), as in step 2 of module M00009.
(3) cis-Aconitate => Isocitrate. Reaction R01900 (H9W90_04955), as in step 2 of module M00009.
(4) Isocitrate => Glyoxylate. Isocitrate <=> Succinate + Glyoxylate (R00479, EC 4.1.3.1). Catalysed by isocitrate/methylisocitrate lyase: H9W90_06995.
(5) Acetyl-CoA + Glyoxylate <=> (S)-Malate. (S)-Malate + CoA <=> Acetyl-CoA + H2O + Glyoxylate (R00472, EC 2.3.3.9). Catalysed by malate synthase: aceB (H9W90_07000).
(6) (S)-Malate <=> Oxaloacetate. Reaction R00342 (mdh), as in step 10 of module M00009.

## Glycine cleavage system (module M00621, complete in this genome)
(1) Glycine + Lipoylprotein <=> [Protein]-S8-aminomethyldihydrolipoyllysine + CO2 (R03425, EC 1.4.4.2). Catalysed by glycine cleavage system P protein (glycine dehydrogenase): gcvP (H9W90_08210).
(2) [Protein]-S8-aminomethyldihydrolipoyllysine + Tetrahydrofolate <=> Dihydrolipoylprotein + 5,10-Methylenetetrahydrofolate + Ammonia (R04125, EC 2.1.2.10). Catalysed by glycine cleavage system T protein (aminomethyltransferase): gcvT (H9W90_05095).
(3) Dihydrolipoylprotein => Lipoylprotein. Dihydrolipoylprotein + NAD+ <=> Lipoylprotein + NADH + H+ (R03815, EC 1.8.1.4). Catalysed by dihydrolipoyl dehydrogenase: lpdA.
(4) From the substrate of step 2: Glycine + Tetrahydrofolate => Ammonia + 5,10-Methylenetetrahydrofolate. Glycine + Tetrahydrofolate + NAD+ <=> 5,10-Methylenetetrahydrofolate + Ammonia + CO2 + NADH + H+ (R01221, EC 1.4.1.27). Catalysed by glycine cleavage system P protein (glycine dehydrogenase): gcvP; dihydrolipoyl dehydrogenase: lpdA; glycine cleavage system T protein (aminomethyltransferase): gcvT; glycine cleavage system H protein: gcvH (H9W90_14360).

## Phosphate acetyltransferase-acetate kinase pathway, acetyl-CoA => acetate (module M00579, complete in this genome)
(1) Acetyl-CoA <=> Acetyl phosphate. Acetyl-CoA + Orthophosphate <=> CoA + Acetyl phosphate (R00230, EC 2.3.1.8). Catalysed by phosphate acetyltransferase: pta (H9W90_07020).
(2) Acetyl phosphate <=> Acetate. ATP + Acetate <=> ADP + Acetyl phosphate (R00315, EC 2.7.2.1). Catalysed by acetate kinase: H9W90_07025.

## Reductive pentose phosphate cycle (Calvin cycle) (module M00165, partly present)
(1) CO2 + D-Ribulose 1,5-bisphosphate => 3-Phospho-D-glycerate. Reaction R00024.
(2) 3-Phospho-D-glycerate <=> 3-Phospho-D-glyceroyl phosphate. Reaction R01512 (H9W90_11675), as in step 7 of module M00001.
(3) 3-Phospho-D-glyceroyl phosphate <=> D-Glyceraldehyde 3-phosphate. Reaction R01061 (H9W90_06685, gap), as in step 6 of module M00001.
(4) D-Glyceraldehyde 3-phosphate <=> Glycerone phosphate. Reaction R01015 (H9W90_00910), as in step 5 of module M00001.
(5) D-Glyceraldehyde 3-phosphate + Glycerone phosphate <=> D-Fructose 1,6-bisphosphate. Reaction R01068 (fbaA), as in step 4 of module M00001.
(6) D-Fructose 1,6-bisphosphate => D-Fructose 6-phosphate. D-Fructose 1,6-bisphosphate + H2O <=> D-Fructose 6-phosphate + Orthophosphate (R00762, EC 3.1.3.11). Catalysed by fructose-1,6-bisphosphatase I: fbp (H9W90_08930), fbp (H9W90_11285).
(7) D-Fructose 6-phosphate + D-Glyceraldehyde 3-phosphate <=> D-Erythrose 4-phosphate + D-Xylulose 5-phosphate. Reaction R01067 (H9W90_04740, H9W90_04895), as in step 1 of module M00007.
(8) D-Erythrose 4-phosphate + Glycerone phosphate => Sedoheptulose 1,7-bisphosphate. Sedoheptulose 1,7-bisphosphate <=> Glycerone phosphate + D-Erythrose 4-phosphate (R01829, EC 4.1.2.13). Catalysed by fructose-bisphosphate aldolase, class II: fbaA.
(9) From the product of step 7: D-Erythrose 4-phosphate + D-Fructose 6-phosphate <=> Sedoheptulose 7-phosphate + D-Glyceraldehyde 3-phosphate. Reaction R08575 (fsa), as in step 2 of module M00007.
(10) From the product of step 8: Sedoheptulose 1,7-bisphosphate => Sedoheptulose 7-phosphate. Reaction R01845.
(11) Sedoheptulose 7-phosphate + D-Glyceraldehyde 3-phosphate <=> D-Ribose 5-phosphate + D-Xylulose 5-phosphate. Reaction R01641 (H9W90_04740, H9W90_04895), as in step 3 of module M00007.
(12) D-Ribose 5-phosphate <=> D-Ribulose 5-phosphate. Reaction R01056 (rpiB), as in step 5 of module M00007.
(13) From the product of step 11: D-Xylulose 5-phosphate <=> D-Ribulose 5-phosphate. Reaction R01529 (H9W90_09350), as in step 4 of module M00007.
(14) D-Ribulose 5-phosphate => D-Ribulose 1,5-bisphosphate. Reaction R01523.

## Reductive citrate cycle (Arnon-Buchanan cycle) (module M00173, partly present)
(1) Acetyl-CoA <=> Pyruvate. Reaction R01196 or R10866.
(2) Pyruvate => Phosphoenolpyruvate. ATP + Pyruvate + H2O <=> AMP + Phosphoenolpyruvate + Orthophosphate (R00199, EC 2.7.9.2). Catalysed by pyruvate, water dikinase: H9W90_06870.
(3) Phosphoenolpyruvate => Oxaloacetate. Orthophosphate + Oxaloacetate <=> H2O + Phosphoenolpyruvate + CO2 (R00345, EC 4.1.1.31). Catalysed by phosphoenolpyruvate carboxylase: H9W90_10935.
* Alternative to steps 2-3: Pyruvate => Oxaloacetate. ATP + Pyruvate + HCO3- <=> ADP + Orthophosphate + Oxaloacetate (R00344, EC 6.4.1.1). Catalysed by pyruvate carboxylase: H9W90_00025.
(4) Oxaloacetate <=> (S)-Malate. Reaction R00342 (mdh), as in step 10 of module M00009.
(5) (S)-Malate <=> Fumarate. Reaction R01082 (fumC), as in step 9 of module M00009.
(6) Fumarate <=> Succinate. Reaction R02164 (H9W90_12375, H9W90_12370, H9W90_12380), as in step 8 of module M00009.
(7) Succinate <=> Succinyl-CoA. Reaction R00405 (sucD, sucC), as in step 7 of module M00009.
(8) Succinyl-CoA <=> 2-Oxoglutarate. Reaction R01197.
(9) 2-Oxoglutarate <=> Isocitrate. Reaction R00267 (H9W90_06840), as in step 3 of module M00009.
(10) Isocitrate => cis-Aconitate. Reaction R01900 (H9W90_04955), as in step 2 of module M00009.
(11) cis-Aconitate => Citrate. Reaction R01325 (H9W90_04955), as in step 2 of module M00009.
(12) Citrate => (3S)-Citryl-CoA. Reaction R01322.
(13) (3S)-Citryl-CoA => Oxaloacetate + Acetyl-CoA. Reaction R00354.

## Semi-phosphorylative Entner-Doudoroff pathway, gluconate => glycerate-3P (module M00308, partly present)
(1) D-Gluconic acid => 2-Dehydro-3-deoxy-D-gluconate. Reaction R01538.
(2) 2-Dehydro-3-deoxy-D-gluconate => 2-Dehydro-3-deoxy-6-phospho-D-gluconate. ATP + 2-Dehydro-3-deoxy-D-gluconate <=> ADP + 2-Dehydro-3-deoxy-6-phospho-D-gluconate (R01541, EC 2.7.1.45). Catalysed by 2-dehydro-3-deoxygluconokinase: H9W90_06200, H9W90_13005.
(3) 2-Dehydro-3-deoxy-6-phospho-D-gluconate <=> D-Glyceraldehyde 3-phosphate + Pyruvate (R05605, EC 4.1.2.14). Catalysed by 2-dehydro-3-deoxyphosphogluconate aldolase / (4S)-4-hydroxy-2-oxoglutarate aldolase: H9W90_06195.
(4) D-Glyceraldehyde 3-phosphate <=> 3-Phospho-D-glyceroyl phosphate. Reaction R01061 (H9W90_06685, gap), as in step 6 of module M00001.
(5) 3-Phospho-D-glyceroyl phosphate <=> 3-Phospho-D-glycerate. Reaction R01512 (H9W90_11675), as in step 7 of module M00001.

## Serine biosynthesis, glycerate-3P => serine (module M00020, partly present)
(1) 3-Phospho-D-glycerate => 3-Phosphonooxypyruvate. 3-Phospho-D-glycerate + NAD+ <=> 3-Phosphonooxypyruvate + NADH + H+ (R01513, EC 1.1.1.95). Catalysed by D-3-phosphoglycerate dehydrogenase / 2-oxoglutarate reductase: H9W90_03630, serA (H9W90_08200), H9W90_12745.
(2) 3-Phosphonooxypyruvate => O-Phospho-L-serine. O-Phospho-L-serine + 2-Oxoglutarate <=> 3-Phosphonooxypyruvate + L-Glutamate (R04173, EC 2.6.1.52). Catalysed by phosphoserine aminotransferase: serC (H9W90_03635).
(3) O-Phospho-L-serine => L-Serine. Reaction R00582.

## Propanoyl-CoA metabolism, propanoyl-CoA => succinyl-CoA (module M00741, partly present)
(1) Propanoyl-CoA => (S)-Methylmalonyl-CoA. Reaction R01859.
(2) (S)-Methylmalonyl-CoA => (R)-Methylmalonyl-CoA. (R)-Methylmalonyl-CoA <=> (S)-Methylmalonyl-CoA (R02765, EC 5.1.99.1). Catalysed by methylmalonyl-CoA/ethylmalonyl-CoA epimerase: mce (H9W90_14895).
(3) (R)-Methylmalonyl-CoA <=> Succinyl-CoA (R00833, EC 5.4.99.2). Catalysed by methylmalonyl-CoA mutase: scpA (H9W90_01410), H9W90_01420.

## Further reactions
* Acetyl-CoA => Malonyl-CoA. ATP + Acetyl-CoA + HCO3- <=> ADP + Orthophosphate + Malonyl-CoA (R00742, EC 6.4.1.2). Catalysed by acetyl-CoA carboxylase, biotin carboxylase subunit: accC (H9W90_14065); acetyl-CoA carboxylase carboxyl transferase subunit alpha: H9W90_02295; acetyl-CoA carboxylase carboxyl transferase subunit beta: accD (H9W90_11190); acetyl-CoA carboxylase biotin carboxyl carrier protein: accB (H9W90_14060).
* Crotonoyl-CoA <=> (S)-3-Hydroxybutanoyl-CoA. (S)-3-Hydroxybutanoyl-CoA <=> Crotonoyl-CoA + H2O (R03026, EC 4.2.1.150). Catalysed by short-chain-enoyl-CoA hydratase: H9W90_14580.
* (S)-3-Hydroxybutanoyl-CoA <=> Acetoacetyl-CoA. (S)-3-Hydroxybutanoyl-CoA + NAD+ <=> Acetoacetyl-CoA + NADH + H+ (R01975, EC 1.1.1.35). Catalysed by 3-hydroxyacyl-CoA dehydrogenase: H9W90_01860.
* Acetoacetyl-CoA <=> Acetyl-CoA. 2 Acetyl-CoA <=> CoA + Acetoacetyl-CoA (R00238, EC 2.3.1.9). Catalysed by acetyl-CoA C-acetyltransferase: H9W90_02345.
* (2S)-Ethylmalonyl-CoA <=> (2R)-Ethylmalonyl-CoA (R09979, EC 5.1.99.1). Catalysed by methylmalonyl-CoA/ethylmalonyl-CoA epimerase: mce.
* Glycine => L-Serine. 5,10-Methylenetetrahydrofolate + Glycine + H2O <=> Tetrahydrofolate + L-Serine (R00945, EC 2.1.2.1). Catalysed by glycine hydroxymethyltransferase: H9W90_04660.
* D-Glucono-1,5-lactone 6-phosphate => 6-Phospho-D-gluconate. D-Glucono-1,5-lactone 6-phosphate + H2O <=> 6-Phospho-D-gluconate (R02035, EC 3.1.1.31). Catalysed by 6-phosphogluconolactonase: H9W90_08000.
* Coenzyme M 7-mercaptoheptanoylthreonine-phosphate heterodisulfide => Coenzyme B + Coenzyme M. Coenzyme M 7-mercaptoheptanoylthreonine-phosphate heterodisulfide + Dihydromethanophenazine <=> Coenzyme B + Coenzyme M + Methanophenazine (R04540, EC 1.8.98.1). Catalysed by heterodisulfide reductase subunit D: H9W90_07070.
* Acetate => Acetyl-CoA. ATP + Acetate + CoA <=> AMP + Diphosphate + Acetyl-CoA (R00235, EC 6.2.1.1). Catalysed by acetyl-CoA synthetase: acs (H9W90_14090).
* Formate + Tetrahydrofolate => 10-Formyltetrahydrofolate. Tetrahydrofolate + Formate + ATP <=> ADP + Orthophosphate + 10-Formyltetrahydrofolate (R00943, EC 6.3.4.3). Catalysed by formate--tetrahydrofolate ligase: H9W90_09105.
* 10-Formyltetrahydrofolate => 5,10-Methenyltetrahydrofolate. 5,10-Methenyltetrahydrofolate + H2O <=> 10-Formyltetrahydrofolate + H+ (R01655, EC 3.5.4.9). Catalysed by methylenetetrahydrofolate dehydrogenase (NADP+) / methenyltetrahydrofolate cyclohydrolase: folD (H9W90_03280).
* 5,10-Methenyltetrahydrofolate => 5,10-Methylenetetrahydrofolate. 5,10-Methylenetetrahydrofolate + NADP+ <=> 5,10-Methenyltetrahydrofolate + NADPH (R01220, EC 1.5.1.5). Catalysed by methylenetetrahydrofolate dehydrogenase (NADP+) / methenyltetrahydrofolate cyclohydrolase: folD.
* 5,10-Methylenetetrahydrofolate => 5-Methyltetrahydrofolate. 5-Methyltetrahydrofolate + NAD+ <=> 5,10-Methylenetetrahydrofolate + NADH + H+ (R07168, EC 1.5.1.54). Catalysed by methylenetetrahydrofolate reductase (NADH): metF (H9W90_09630).
* Propanoyl-CoA => Propenoyl-CoA. Propanoyl-CoA + Oxygen <=> Propenoyl-CoA + Hydrogen peroxide (R12356, EC 1.3.3.6). Catalysed by acyl-CoA oxidase: H9W90_04415.
* Oxaloacetate => Phosphoenolpyruvate. ATP + Oxaloacetate <=> ADP + Phosphoenolpyruvate + CO2 (R00341, EC 4.1.1.49). Catalysed by phosphoenolpyruvate carboxykinase (ATP): pckA (H9W90_00215), pckA (H9W90_05115).
* (S)-Malate <=> Pyruvate + CO2. (S)-Malate + NADP+ <=> Pyruvate + CO2 + NADPH + H+ (R00216, EC 1.1.1.40). Catalysed by malate dehydrogenase (oxaloacetate-decarboxylating)(NADP+): H9W90_14375.
* L-Serine => O-Acetyl-L-serine. L-Serine + Acetyl-CoA <=> O-Acetyl-L-serine + CoA (R00586, EC 2.3.1.30). Catalysed by serine O-acetyltransferase: H9W90_09650.
* D-Ribose 5-phosphate <=> 5-Phospho-alpha-D-ribose 1-diphosphate. ATP + D-Ribose 5-phosphate <=> AMP + 5-Phospho-alpha-D-ribose 1-diphosphate (R01049, EC 2.7.6.1). Catalysed by ribose-phosphate pyrophosphokinase: H9W90_11880.
* (Z)-But-2-ene-1,2,3-tricarboxylate <=> (2S,3R)-3-Hydroxybutane-1,2,3-tricarboxylate. (2S,3R)-3-Hydroxybutane-1,2,3-tricarboxylate <=> (Z)-But-2-ene-1,2,3-tricarboxylate + H2O (R04425, EC 4.2.1.99). Catalysed by aconitate hydratase A / 2-methylisocitrate dehydratase: H9W90_04955.
* Pyruvate => Acetyl-CoA. Pyruvate + CoA + NAD+ <=> Acetyl-CoA + CO2 + NADH + H+ (R00209, EC 1.2.1.104). Catalysed by pyruvate dehydrogenase E1 component subunit alpha: pdhA (H9W90_07580); pyruvate dehydrogenase E1 component subunit beta: H9W90_00290; dihydrolipoyl dehydrogenase: lpdA; pyruvate dehydrogenase E2 component (dihydrolipoyllysine-residue acetyltransferase): H9W90_07585.
* Crotonoyl-CoA => Butanoyl-CoA. Butanoyl-CoA + NAD+ <=> Crotonoyl-CoA + NADH + H+ (R01171, EC 1.3.1.44). Catalysed by enoyl-[acyl-carrier protein] reductase / trans-2-enoyl-CoA reductase (NAD+): H9W90_02600.
* Butanoyl-CoA => Crotonoyl-CoA. Butanoyl-CoA + FAD <=> FADH2 + Crotonoyl-CoA (R01175, EC 1.3.3.6). Catalysed by acyl-CoA oxidase: H9W90_04415.
* (S)-3-Hydroxybutanoyl-CoA <=> Acetoacetyl-CoA. (S)-3-Hydroxybutanoyl-CoA + NADP+ <=> Acetoacetyl-CoA + NADPH + H+ (R01976, EC 1.1.1.157). Catalysed by 3-hydroxybutyryl-CoA dehydrogenase: H9W90_05155.
* D-Glyceraldehyde 3-phosphate => 3-Phospho-D-glycerate. D-Glyceraldehyde 3-phosphate + NADP+ + H2O <=> 3-Phospho-D-glycerate + NADPH + H+ (R01058, EC 1.2.1.9). Catalysed by glyceraldehyde-3-phosphate dehydrogenase (NADP+): H9W90_13950.
* 2-Oxoglutarate => Succinyl-CoA. 2-Oxoglutarate + CoA + NAD+ <=> Succinyl-CoA + CO2 + NADH + H+ (R08549, EC 1.2.1.105). Catalysed by 2-oxoglutarate dehydrogenase E1 component: H9W90_11400; dihydrolipoyl dehydrogenase: lpdA; 2-oxoglutarate dehydrogenase E2 component (dihydrolipoamide succinyltransferase): H9W90_07605, odhB.
* alpha-D-Glucose 6-phosphate <=> beta-D-Fructose 6-phosphate (R02740, EC 5.3.1.9). Catalysed by glucose-6-phosphate isomerase: pgi.
* L-Serine => Ammonia + Pyruvate. L-Serine <=> Pyruvate + Ammonia (R00220, EC 4.3.1.17, 4.3.1.19). Catalysed by L-serine dehydratase: H9W90_08075; threonine dehydratase: ilvA (H9W90_13945).

## Modules complete in this genome
* Citrate cycle, first carbon oxidation, oxaloacetate => 2-oxoglutarate (M00010)
* Citrate cycle, second carbon oxidation, 2-oxoglutarate => oxaloacetate (M00011)
* Glyoxylate cycle (M00012)
* Glycolysis, core module involving three-carbon compounds (M00002)
* PRPP biosynthesis, ribose-5P => PRPP (M00005)
* Glycolysis (Embden-Meyerhof pathway), glucose => pyruvate (M00001)
* Pentose phosphate pathway, non-oxidative phase, fructose-6P => ribose-5P (M00007)
* Citrate cycle (TCA cycle, Krebs cycle) (M00009)
* Glycine cleavage system (M00621)
* Phosphate acetyltransferase-acetate kinase pathway, acetyl-CoA => acetate (M00579)
* CAM (Crassulacean acid metabolism), dark (M00168)
* Pyruvate oxidation, pyruvate => acetyl-CoA (M00307)
